Mycoplasmatales_NWS_MAG_00008__testmultiplegenomes_RAST_fbamodel_SEED_model (TheMEMOLab/SalmonMicrobialGenomeAtlas_SMGA): Porphyrin and chlorophyll metabolism
Organism: an organism or community that the file does not name
12 reactions.
The model file names no subsystems; reactions are grouped by the subsystem or pathway that their identifiers have in BiGG, VMH, KEGG or MetaCyc, so a group may be only a fragment of its pathway.

- 2 5-Aminolevulinate → Porphobilinogen + H+ + 2 H2O in the cytosol_0. 5 aminolevulinate hydro lyase adding 5 aminolevulinate and cyclizing porphobilinogen forming (EC 4.2.1.24), encoded by unknown gene.
- H2O + 4 Porphobilinogen → 4 NH3 + Hydroxymethylbilane in the cytosol_0. porphobilinogen 4 2 carboxyethyl 3 carboxymethylpyrrol 2 ylmethyltransferase hydrolysing (EC 2.5.1.61, 4.3.1.8), encoded by unknown gene.
- Hydroxymethylbilane → UroporphyrinogenIII + H2O in the cytosol_0. Hydroxymethylbilane hydro-lyase(cyclizing) (EC 4.2.1.75), encoded by unknown gene.
- UroporphyrinogenIII + 2 S-Adenosyl-L-methionine → 2 S-Adenosyl-homocysteine + Precorrin 2 + H+ in the cytosol_0. S-Adenosyl-L-methionine:uroporphyrin-III C-methyltransferase (EC 2.1.1.107), encoded by unknown gene.
- Precorrin 2 + NAD → NADH + Sirohydrochlorin + 2 H+ in the cytosol_0. S-Adenosyl-L-methionine:uroporphyrin-III C-methyltransferase (EC 1.3.1.76), encoded by unknown gene.
- Sirohydrochlorin + Fe2+ → Siroheme + 2 H+ in the cytosol_0. S-Adenosyl-L-methionine:uroporphyrin-III C-methyltransferase (EC 4.99.1.4), encoded by unknown gene.
- Cobinamide + ATP + H+ → Adenosyl cobinamide + Triphosphate in the cytosol_0. ATP:cobinamide Cobeta-adenosyltransferase (EC 2.5.1.17), encoded by unknown gene.
- Adenosyl cobinamide + ATP → Adenosyl cobinamide phosphate + ADP + H+ in the cytosol_0. Adenosyl cobinamide kinase (EC 2.7.1.156), encoded by unknown gene.
- GTP + Adenosyl cobinamide phosphate → PPi + H+ + Adenosylcobinamide-GDP in the cytosol_0. Adenosyl cobinamide phosphate guanyltransferase (EC 2.7.7.62), encoded by unknown gene.
- Adenosylcobinamide-GDP + alpha-Ribazole → H+ + GMP + Calomide in the cytosol_0. Adenosylcobalamin 5'-phosphate synthase (EC 2.7.8.26), encoded by unknown gene.
- Nicotinate ribonucleotide + Dimethylbenzimidazole → alpha-Ribazole 5'-phosphate + Niacin + H+ in the cytosol_0. Nicotinate nucleotide dimethylbenzimidazole phospho D ribosyltransferase (EC 2.4.2.21), encoded by unknown gene.
- alpha-Ribazole 5'-phosphate + H2O → alpha-Ribazole + Phosphate in the cytosol_0. alpha-ribazole 5-phosphate phosphatase (EC 3.1.3.73), encoded by unknown gene.